Glycerophospholipid metabolism in an organism or community that the file does not name
Subsystem of SRR9220042.asm1 (Gibbons-Lab/2021_microbiome_course_data), a genome-scale metabolic model of an organism or community that the file does not name. It holds 161 reactions and 29 genes.
The model file names no subsystems; reactions are grouped by the subsystem or pathway that their identifiers have in BiGG, VMH, KEGG or MetaCyc, so a group may be only a fragment of its pathway.

1. 2 acyl acyl carrier protein glycerophospho glycerol acyltransferase  n C160
   2-Acyl-sn-glycero-3-phosphoglycerol (n-C16:1) + Cis-hexadec-9-enoyl-[acyl-carrier protein] (n-C16:1) -> Acyl carrier protein + Phosphatidylglycerol (dihexadec-9-enoyl, n-C16:1)  (cytosol)
   Genes: k141_304_38

2. 2 acyl acyl carrier protein glycerophospho glycerol acyltransferase  n C160
   2-Acyl-sn-glycero-3-phosphoethanolamine (n-C16:1) + Cis-hexadec-9-enoyl-[acyl-carrier protein] (n-C16:1) -> Acyl carrier protein + Phosphatidylethanolamine (dihexadec-9enoyl, n-C16:1)  (cytosol)
   Genes: k141_304_38

3. 2-acyl-glycerophospho-ethanolamine acyltransferase (n-C14:0)
   2-Acyl-sn-glycero-3-phosphoethanolamine (n-C14:0) + ATP + Tetradecanoate (n-C14:0) -> AMP + Phosphatidylethanolamine (ditetradecanoyl, n-C14:0) + Diphosphate  (cytosol)
   Genes: k141_304_37

4. 2-acyl-glycerophospho-ethanolamine acyltransferase (n-C16:0), EC 2.3.1.40
   2-Acyl-sn-glycero-3-phosphoethanolamine (n-C16:0) + ATP + Hexadecanoate (n-C16:0) -> AMP + Phosphatidylethanolamine (dihexadecanoyl, n-C16:0) + Diphosphate  (cytosol)
   Genes: k141_304_37

5. 2-acyl-glycerophospho-ethanolamine acyltransferase (n-C18:0), EC 2.3.1.40
   2-Acyl-sn-glycero-3-phosphoethanolamine (n-C18:0) + ATP + Octadecanoate (n-C18:0) -> AMP + Phosphatidylethanolamine (dioctadecanoyl, n-C18:0) + Diphosphate  (cytosol)
   Genes: k141_304_37

6. 2-acyl-glycerophospho-ethanolamine acyltransferase (n-C18:1)
   2-Acyl-sn-glycero-3-phosphoethanolamine (n-C18:1) + ATP + Octadecenoate (n-C18:1) -> AMP + Phosphatidylethanolamine (dioctadec-11-enoyl, n-C18:1) + Diphosphate  (cytosol)
   Genes: k141_304_37

7. 2-acyl-glycerophospho-glycerol acyltransferase (n-C14:0)
   2-Acyl-sn-glycero-3-phosphoglycerol (n-C14:0) + ATP + Tetradecanoate (n-C14:0) -> AMP + Phosphatidylglycerol (ditetradecanoyl, n-C14:0) + Diphosphate  (cytosol)
   Genes: k141_304_37

8. 2-acyl-glycerophospho-glycerol acyltransferase (n-C16:0)
   2-Acyl-sn-glycero-3-phosphoglycerol (n-C16:0) + ATP + Hexadecanoate (n-C16:0) -> AMP + Phosphatidylglycerol (dihexadecanoyl, n-C16:0) + Diphosphate  (cytosol)
   Genes: k141_304_37

9. 2-acyl-glycerophospho-glycerol acyltransferase (n-C18:0)
   2-Acyl-sn-glycero-3-phosphoglycerol (n-C18:0) + ATP + Octadecanoate (n-C18:0) -> AMP + Phosphatidylglycerol (dioctadecanoyl, n-C18:0) + Diphosphate  (cytosol)
   Genes: k141_304_37

10. 2-acyl-glycerophospho-glycerol acyltransferase (n-C18:1)
   2-Acyl-sn-glycero-3-phosphoglycerol (n-C18:1) + ATP + Octadecenoate (n-C18:1) -> AMP + Phosphatidylglycerol (dioctadec-11-enoyl, n-C18:1) + Diphosphate  (cytosol)
   Genes: k141_304_37

11. Acyl-(acyl carrier protein):phosphate acyltransferase (C12:0)
   Dodecanoyl-ACP (n-C12:0ACP) + H+ + Phosphate -> Acyl carrier protein + Dodecanoly-phosphate (n-C12:0)  (cytosol)
   Genes: k141_234_54 or (k141_234_50 and k141_234_54)

12. Acyl-phosphate:glycerol-3-phosphate acyltransferase (C12:0)
   Dodecanoly-phosphate (n-C12:0) + Glycerol 3-phosphate -> 1-dodecanoyl-sn-glycerol 3-phosphate + H+ + Phosphate  (cytosol)
   Genes: k141_137_20

13. 1-tetradecanoyl-sn-glycerol 3-phosphate O-acyltransferase (n-C12:0), EC 2.3.1.51
   1-dodecanoyl-sn-glycerol 3-phosphate + Dodecanoyl-ACP (n-C12:0ACP) -> Acyl carrier protein + 1,2-didodecanoyl-sn-glycerol 3-phosphate  (cytosol)
   Genes: k141_237_2

14. CDP-diacylglycerol synthetase (n-C12:0), EC 2.7.7.41
   CTP + H+ + 1,2-didodecanoyl-sn-glycerol 3-phosphate -> CDP-1,2-didodecanoylglycerol + Diphosphate  (cytosol)
   Genes: k141_31_40 or k141_72_3

15. CDP-Diacylglycerol pyrophostatase (n-C12:0), EC 3.6.1.26
   CDP-1,2-didodecanoylglycerol + H2O -> CMP + 2 H+ + 1,2-didodecanoyl-sn-glycerol 3-phosphate  (cytosol)
   Genes: k141_0_20

16. Phosphatidate phosphatase (n-C12:0)
   H2O + 1,2-didodecanoyl-sn-glycerol 3-phosphate -> 1,2-Diacyl-sn-glycerol (didodecanoyl, n-C12:0) + Phosphate  (cytosol)
   Genes: k141_132_24

17. Diacylglycerol kinase (n-C12:0)
   1,2-Diacyl-sn-glycerol (didodecanoyl, n-C12:0) + ATP -> ADP + H+ + 1,2-didodecanoyl-sn-glycerol 3-phosphate  (cytosol)
   Genes: k141_248_18

18. Phosphatidylglycerol synthase (n-C12:0), EC 2.7.8.5
   CDP-1,2-didodecanoylglycerol + Glycerol 3-phosphate -> CMP + H+ + Phosphatidylglycerophosphate (didodecanoyl, n-C12:0)  (cytosol)
   Genes: k141_177_88

19. Phosphatidylglycerol phosphate phosphatase (n-C14:0), EC 3.1.3.27
   H2O + Phosphatidylglycerophosphate (didodecanoyl, n-C12:0) -> Phosphatidylglycerol (didodecanoyl, n-C12:0) + Phosphate  (cytosol)
   Genes: k141_132_24 or k141_281_29

20. Phosphatidylserine syntase (n-C12:0), EC 2.7.8.8
   CDP-1,2-didodecanoylglycerol + L-Serine -> CMP + H+ + Phosphatidylserine (didodecanoyl, n-C12:0)  (cytosol)
   Genes: k141_40_66

21. Phosphatidylserine decarboxylase (n-C12:0), EC 4.1.1.65
   H+ + Phosphatidylserine (didodecanoyl, n-C12:0) -> CO2 + Phosphatidylethanolamine (didodecanoyl, n-C12:0)  (cytosol)
   Genes: k141_45_41

22. Acylphosphatase (C12:0)
   Dodecanoly-phosphate (n-C12:0) + H2O -> Dodecanoate (n-C12:0) + 2 H+ + Phosphate  (cytosol)
   Genes: k141_234_157

23. 2-acyl-glycerophospho-ethanolamine acyltransferase (n-C12:0)
   2-Acyl-sn-glycero-3-phosphoethanolamine (n-C12:0) + ATP + Dodecanoate (n-C12:0) -> AMP + Phosphatidylethanolamine (didodecanoyl, n-C12:0) + Diphosphate  (cytosol)
   Genes: k141_304_37

24. 2-acyl-glycerophospho-glycerol acyltransferase (n-C12:0)
   2-Acyl-sn-glycero-3-phosphoglycerol (n-C12:0) + ATP + Dodecanoate (n-C12:0) -> AMP + Phosphatidylglycerol (didodecanoyl, n-C12:0) + Diphosphate  (cytosol)
   Genes: k141_304_37

25. Acyl-(acyl carrier protein):phosphate acyltransferase (C14:1)
   H+ + Phosphate + Cis-tetradec-7-enoyl-[acyl-carrier protein] (n-C14:1) -> Acyl carrier protein + Tetradecanoyl-phosphate (n-C14:1)  (cytosol)
   Genes: k141_234_54 or (k141_234_50 and k141_234_54)

26. Acyl-phosphate:glycerol-3-phosphate acyltransferase (C14:1)
   Glycerol 3-phosphate + Tetradecanoyl-phosphate (n-C14:1) -> 1-tetradec-7-enoyl-sn-glycerol 3-phosphate + H+ + Phosphate  (cytosol)
   Genes: k141_137_20

27. 1-tetradec-7-enoyl-sn-glycerol 3-phosphate O-acyltransferase (n-C14:1), EC 2.3.1.51
   1-tetradec-7-enoyl-sn-glycerol 3-phosphate + Cis-tetradec-7-enoyl-[acyl-carrier protein] (n-C14:1) -> Acyl carrier protein + 1,2-ditetradec-7-enoyl-sn-glycerol 3-phosphate  (cytosol)
   Genes: k141_237_2

28. CDP-diacylglycerol synthetase (n-C14:1), EC 2.7.7.41
   CTP + H+ + 1,2-ditetradec-7-enoyl-sn-glycerol 3-phosphate -> CDP-1,2-ditetradec-7-enoylglycerol + Diphosphate  (cytosol)
   Genes: k141_31_40 or k141_72_3

29. CDP-Diacylglycerol pyrophostatase (n-C14:1), EC 3.6.1.26
   CDP-1,2-ditetradec-7-enoylglycerol + H2O -> CMP + 2 H+ + 1,2-ditetradec-7-enoyl-sn-glycerol 3-phosphate  (cytosol)
   Genes: k141_0_20

30. Phosphatidate phosphatase (n-C14:1)
   H2O + 1,2-ditetradec-7-enoyl-sn-glycerol 3-phosphate -> 1,2-Diacyl-sn-glycerol (ditetradec-7-enoyl, n-C14:1) + Phosphate  (cytosol)
   Genes: k141_132_24

31. Diacylglycerol kinase (n-C14:1)
   1,2-Diacyl-sn-glycerol (ditetradec-7-enoyl, n-C14:1) + ATP -> ADP + H+ + 1,2-ditetradec-7-enoyl-sn-glycerol 3-phosphate  (cytosol)
   Genes: k141_248_18

32. Phosphatidylglycerol synthase (n-C14:1)
   CDP-1,2-ditetradec-7-enoylglycerol + Glycerol 3-phosphate -> CMP + H+ + Phosphatidylglycerophosphate (ditetradec-7-enoyl, n-C14:1)  (cytosol)
   Genes: k141_177_88

33. Phosphatidylglycerol phosphate phosphatase (n-C14:1)
   H2O + Phosphatidylglycerophosphate (ditetradec-7-enoyl, n-C14:1) -> Phosphatidylglycerol (ditetradec-7-enoyl, n-C14:1) + Phosphate  (cytosol)
   Genes: k141_132_24 or k141_281_29

34. Phosphatidylserine syntase (n-C14:1)
   CDP-1,2-ditetradec-7-enoylglycerol + L-Serine -> CMP + H+ + Phosphatidylserine (ditetradec-7-enoyl, n-C14:1)  (cytosol)
   Genes: k141_40_66

35. Phosphatidylserine decarboxylase (n-C14:1)
   H+ + Phosphatidylserine (ditetradec-7-enoyl, n-C14:1) -> CO2 + Phosphatidylethanolamine (ditetradec-7-enoyl, n-C14:1)  (cytosol)
   Genes: k141_45_41

36. Acylphosphatase (C14:1)
   H2O + Tetradecanoyl-phosphate (n-C14:1) -> 2 H+ + Phosphate + Tetradecenoate (n-C14:1)  (cytosol)
   Genes: k141_234_157

37. 2-acyl-glycerophospho-ethanolamine acyltransferase (n-C14:1)
   2-Acyl-sn-glycero-3-phosphoethanolamine (n-C14:1) + ATP + Tetradecenoate (n-C14:1) -> AMP + Phosphatidylethanolamine (ditetradec-7-enoyl, n-C14:1) + Diphosphate  (cytosol)
   Genes: k141_304_37

38. 2-acyl-glycerophospho-glycerol acyltransferase (n-C14:1)
   2-Acyl-sn-glycero-3-phosphoglycerol (n-C14:1) + ATP + Tetradecenoate (n-C14:1) -> AMP + Phosphatidylglycerol (ditetradec-7-enoyl, n-C14:1) + Diphosphate  (cytosol)
   Genes: k141_304_37

39. Acyl-(acyl carrier protein):phosphate acyltransferase (C16:1)
   H+ + Cis-hexadec-9-enoyl-[acyl-carrier protein] (n-C16:1) + Phosphate -> Acyl carrier protein + Hexadecanoyl-phosphate (n-C16:1)  (cytosol)
   Genes: k141_234_54 or (k141_234_50 and k141_234_54)

40. Acyl-phosphate:glycerol-3-phosphate acyltransferase (C16:1)
   Glycerol 3-phosphate + Hexadecanoyl-phosphate (n-C16:1) -> 1-hexadec-9-enoyl-sn-glycerol 3-phosphate + H+ + Phosphate  (cytosol)
   Genes: k141_137_20

41. 1-hexadec-7-enoyl-sn-glycerol 3-phosphate O-acyltransferase (n-C16:1), EC 2.3.1.51
   1-hexadec-9-enoyl-sn-glycerol 3-phosphate + Cis-hexadec-9-enoyl-[acyl-carrier protein] (n-C16:1) -> Acyl carrier protein + 1,2-dihexadec-9-enoyl-sn-glycerol 3-phosphate  (cytosol)
   Genes: k141_237_2

42. CDP-diacylglycerol synthetase (n-C16:1), EC 2.7.7.41
   CTP + H+ + 1,2-dihexadec-9-enoyl-sn-glycerol 3-phosphate -> CDP-1,2-dihexadec-9-enoylglycerol + Diphosphate  (cytosol)
   Genes: k141_31_40 or k141_72_3

43. CDP-Diacylglycerol pyrophostatase (n-C16:1), EC 3.6.1.26
   CDP-1,2-dihexadec-9-enoylglycerol + H2O -> CMP + 2 H+ + 1,2-dihexadec-9-enoyl-sn-glycerol 3-phosphate  (cytosol)
   Genes: k141_0_20

44. Phosphatidate phosphatase (n-C16:1)
   H2O + 1,2-dihexadec-9-enoyl-sn-glycerol 3-phosphate -> 1,2-Diacyl-sn-glycerol (dihexadec-9-enoyl, n-C16:1) + Phosphate  (cytosol)
   Genes: k141_132_24

45. Diacylglycerol kinase (n-C16:1)
   1,2-Diacyl-sn-glycerol (dihexadec-9-enoyl, n-C16:1) + ATP -> ADP + H+ + 1,2-dihexadec-9-enoyl-sn-glycerol 3-phosphate  (cytosol)
   Genes: k141_248_18

46. Phosphatidylglycerol synthase (n-C16:1), EC 2.7.8.5
   CDP-1,2-dihexadec-9-enoylglycerol + Glycerol 3-phosphate -> CMP + H+ + Phosphatidylglycerophosphate (dihexadec-9-enoyl, n-C16:1)  (cytosol)
   Genes: k141_177_88

47. Phosphatidylglycerol phosphate phosphatase (n-C16:1), EC 3.1.3.27
   H2O + Phosphatidylglycerophosphate (dihexadec-9-enoyl, n-C16:1) -> Phosphatidylglycerol (dihexadec-9-enoyl, n-C16:1) + Phosphate  (cytosol)
   Genes: k141_132_24 or k141_281_29

48. Phosphatidylserine syntase (n-C16:1), EC 2.7.8.8
   CDP-1,2-dihexadec-9-enoylglycerol + L-Serine -> CMP + H+ + Phosphatidylserine (dihexadec-9-enoyl, n-C16:1)  (cytosol)
   Genes: k141_40_66

49. Phosphatidylserine decarboxylase (n-C16:1), EC 4.1.1.65
   H+ + Phosphatidylserine (dihexadec-9-enoyl, n-C16:1) -> CO2 + Phosphatidylethanolamine (dihexadec-9enoyl, n-C16:1)  (cytosol)
   Genes: k141_45_41

50. Acylphosphatase (C16:1)
   H2O + Hexadecanoyl-phosphate (n-C16:1) -> 2 H+ + Hexadecenoate (n-C16:1) + Phosphate  (cytosol)
   Genes: k141_234_157

51. 2-acyl-glycerophospho-ethanolamine acyltransferase (n-C16:1)
   2-Acyl-sn-glycero-3-phosphoethanolamine (n-C16:1) + ATP + Hexadecenoate (n-C16:1) -> AMP + Phosphatidylethanolamine (dihexadec-9enoyl, n-C16:1) + Diphosphate  (cytosol)
   Genes: k141_304_37

52. 2-acyl-glycerophospho-glycerol acyltransferase (n-C16:1)
   2-Acyl-sn-glycero-3-phosphoglycerol (n-C16:1) + ATP + Hexadecenoate (n-C16:1) -> AMP + Phosphatidylglycerol (dihexadec-9-enoyl, n-C16:1) + Diphosphate  (cytosol)
   Genes: k141_304_37

53. Aldose reductase (acetol)
   Acetol cytosol + H+ + NADH -> (R)-Propane-1,2-diol + NAD+  (cytosol)
   Genes: k141_0_51

54. Glycerophosphodiester phosphodiesterase (Glycerophosphocholine), EC 3.1.4.2, 3.1.4.46
   Sn-Glycero-3-phosphocholine + H2O -> Choline + Glycerol 3-phosphate + H+  (cytosol)
   Genes: k141_136_53 or k141_301_107

55. Glycerol-3-phosphate acyltransferase (C12:0), EC 2.3.1.15
   Dodecanoyl-ACP (n-C12:0ACP) + Glycerol 3-phosphate -> 1-dodecanoyl-sn-glycerol 3-phosphate + Acyl carrier protein  (cytosol)
   Genes: k141_234_54 or k141_248_17 or (k141_234_50 and k141_248_17)

56. Glycerol-3-phosphate acyltransferase (C14:1), EC 2.3.1.15
   Glycerol 3-phosphate + Cis-tetradec-7-enoyl-[acyl-carrier protein] (n-C14:1) -> 1-tetradec-7-enoyl-sn-glycerol 3-phosphate + Acyl carrier protein  (cytosol)
   Genes: k141_248_17 or (k141_234_50 and k141_248_17)

57. Glycerol-3-phosphate acyltransferase (C16:1), EC 2.3.1.15
   Glycerol 3-phosphate + Cis-hexadec-9-enoyl-[acyl-carrier protein] (n-C16:1) -> 1-hexadec-9-enoyl-sn-glycerol 3-phosphate + Acyl carrier protein  (cytosol)
   Genes: k141_234_54 or k141_248_17 or (k141_234_50 and k141_248_17)

58. Glycerol 3 phosphate dehydrogenase  NAD, EC 1.1.1.8, 1.1.1.94
   Dihydroxyacetone phosphate + H+ + NADH <-> Glycerol 3-phosphate + NAD+  (cytosol)
   Genes: k141_310_55

59. Glycerol 3 phosphate dehydrogenase  menaquinone 7
   Glycerol 3-phosphate + Menaquinone 7 -> Dihydroxyacetone phosphate + Menaquinol 7  (cytosol)
   Genes: k141_301_83

60. Phosphatidylglycerol synthase (n-C14:0)
   CDP-1,2-ditetradecanoylglycerol + Glycerol 3-phosphate -> CMP + H+ + Phosphatidylglycerophosphate (ditetradecanoyl, n-C14:0)  (cytosol)
   Genes: k141_177_88

61. Phosphatidylglycerol phosphate phosphatase (n-C14:0)
   H2O + Phosphatidylglycerophosphate (ditetradecanoyl, n-C14:0) -> Phosphatidylglycerol (ditetradecanoyl, n-C14:0) + Phosphate  (cytosol)
   Genes: k141_132_24 or k141_281_29

62. Phosphatidylglycerol synthase (n-C16:0), EC 2.7.8.5
   CDP-1,2-dihexadecanoylglycerol + Glycerol 3-phosphate -> CMP + H+ + Phosphatidylglycerophosphate (dihexadecanoyl, n-C16:0)  (cytosol)
   Genes: k141_177_88

63. Phosphatidylglycerol phosphate phosphatase (n-C16:0), EC 3.1.3.27
   H2O + Phosphatidylglycerophosphate (dihexadecanoyl, n-C16:0) -> Phosphatidylglycerol (dihexadecanoyl, n-C16:0) + Phosphate  (cytosol)
   Genes: k141_132_24 or k141_281_29

64. Phosphatidylglycerol synthase (n-C18:0), EC 2.7.8.5
   CDP-1,2-dioctadecanoylglycerol + Glycerol 3-phosphate -> CMP + H+ + Phosphatidylglycerophosphate (dioctadecanoyl, n-C18:0)  (cytosol)
   Genes: k141_177_88

65. Phosphatidylglycerol phosphate phosphatase (n-C18:0), EC 3.1.3.27
   H2O + Phosphatidylglycerophosphate (dioctadecanoyl, n-C18:0) -> Phosphatidylglycerol (dioctadecanoyl, n-C18:0) + Phosphate  (cytosol)
   Genes: k141_132_24 or k141_281_29

66. Phosphatidylglycerol synthase (n-C18:1), EC 2.7.8.5
   CDP-1,2-dioctadec-11-enoylglycerol + Glycerol 3-phosphate -> CMP + H+ + Phosphatidylglycerophosphate (dioctadec-11-enoyl, n-C18:1)  (cytosol)
   Genes: k141_177_88

67. Phosphatidylglycerol phosphate phosphatase (n-C18:1), EC 3.1.3.27
   H2O + Phosphatidylglycerophosphate (dioctadec-11-enoyl, n-C18:1) -> Phosphatidylglycerol (dioctadec-11-enoyl, n-C18:1) + Phosphate  (cytosol)
   Genes: k141_132_24 or k141_281_29

68. Glycerophosphodiester phosphodiesterase (Glycerophosphocholine), EC 3.1.4.2, 3.1.4.46
   Sn-Glycero-3-phosphocholine + H2O -> Choline + Glycerol 3-phosphate + H+  (periplasm)
   Genes: k141_136_53

69. Glycerophosphodiester phosphodiesterase (Glycerophosphoserine), EC 3.1.4.46
   Glycerophosphoserine + H2O -> Glycerol 3-phosphate + H+ + L-Serine  (cytosol)
   Genes: k141_136_53 or k141_301_107

70. Glycerophosphodiester phosphodiesterase (Glycerophosphoserine), EC 3.1.4.46
   Glycerophosphoserine + H2O -> Glycerol 3-phosphate + H+ + L-Serine  (periplasm)
   Genes: k141_136_53

71. Glycerophosphodiester phosphodiesterase (Glycerophosphoinositol), EC 3.1.4.44
   Sn-Glycero-3-phospho-1-inositol + H2O -> Glycerol 3-phosphate + H+ + Myo-Inositol  (cytosol)
   Genes: k141_136_53 or k141_301_107

72. Glycerophosphodiester phosphodiesterase (Glycerophosphoinositol), EC 3.1.4.44
   Sn-Glycero-3-phospho-1-inositol + H2O -> Glycerol 3-phosphate + H+ + Myo-Inositol  (periplasm)
   Genes: k141_136_53

73. Lysophospholipase L2 (2-acylglycerophosphotidate, n-C12:0), EC 3.1.1.5
   2-dodecanoyl-sn-glycerol 3-phosphate + H2O -> Dodecanoate (n-C12:0) + Glycerol 3-phosphate + 2 H+  (cytosol)
   Genes: k141_129_57

74. Lysophospholipase L2 (2-acylglycerophosphotidate, n-C14:1), EC 3.1.1.5
   2-tetradec-7-enoyl-sn-glycerol 3-phosphate + H2O -> Glycerol 3-phosphate + 2 H+ + Tetradecenoate (n-C14:1)  (cytosol)
   Genes: k141_129_57

75. Lysophospholipase L2 (2-acylglycerophosphotidate, n-C16:1)
   2-hexadec-9-enoyl-sn-glycerol 3-phosphate + H2O -> Glycerol 3-phosphate + 2 H+ + Hexadecenoate (n-C16:1)  (cytosol)
   Genes: k141_129_57

76. Lysophospholipase L2 (2-acylglycerophosphoethanolamine, n-C12:0)
   2-Acyl-sn-glycero-3-phosphoethanolamine (n-C12:0) + H2O -> Dodecanoate (n-C12:0) + Sn-Glycero-3-phosphoethanolamine + H+  (cytosol)
   Genes: k141_129_57

77. Glycerophosphodiester phosphodiesterase (Glycerophosphoethanolamine), EC 3.1.4.2, 3.1.4.46
   Sn-Glycero-3-phosphoethanolamine + H2O -> Ethanolamine + Glycerol 3-phosphate + H+  (cytosol)
   Genes: k141_136_53 or k141_301_107

78. Lysophospholipase L2 (2-acylglycerophosphoethanolamine, n-C14:1)
   2-Acyl-sn-glycero-3-phosphoethanolamine (n-C14:1) + H2O -> Sn-Glycero-3-phosphoethanolamine + H+ + Tetradecenoate (n-C14:1)  (cytosol)
   Genes: k141_129_57

79. Lysophospholipase L2 (2-acylglycerophosphoethanolamine, n-C16:1)
   2-Acyl-sn-glycero-3-phosphoethanolamine (n-C16:1) + H2O -> Sn-Glycero-3-phosphoethanolamine + H+ + Hexadecenoate (n-C16:1)  (cytosol)
   Genes: k141_129_57

80. Lysophospholipase L2 (2-acylglycerophosphoglycerol, n-C12:0)
   2-Acyl-sn-glycero-3-phosphoglycerol (n-C12:0) + H2O -> Dodecanoate (n-C12:0) + Glycerophosphoglycerol + H+  (cytosol)
   Genes: k141_129_57

81. Glycerophosphodiester phosphodiesterase (Glycerophosphoglycerol), EC 3.1.4.46
   Glycerophosphoglycerol + H2O -> Glycerol 3-phosphate + Glycerol + H+  (cytosol)
   Genes: k141_136_53 or k141_301_107

82. Lysophospholipase L2 (2-acylglycerophosphoglycerol, n-C14:1)
   2-Acyl-sn-glycero-3-phosphoglycerol (n-C14:1) + H2O -> Glycerophosphoglycerol + H+ + Tetradecenoate (n-C14:1)  (cytosol)
   Genes: k141_129_57

83. Lysophospholipase L2 (2-acylglycerophosphoglycerol, n-C16:1)
   2-Acyl-sn-glycero-3-phosphoglycerol (n-C16:1) + H2O -> Glycerophosphoglycerol + H+ + Hexadecenoate (n-C16:1)  (cytosol)
   Genes: k141_129_57

84. Phosphatidylglycerol phosphate phosphatase (periplasm, n-C14:0), EC 3.1.3.27
   H2O + Phosphatidylglycerophosphate (didodecanoyl, n-C12:0) -> Phosphatidylglycerol (didodecanoyl, n-C12:0) + Phosphate  (periplasm)
   Genes: k141_132_24 or k141_281_29

85. Cardiolipin synthase (periplasmic, n-C12:0)
   2 Phosphatidylglycerol (didodecanoyl, n-C12:0) <-> Cardiolipin (tetradodecanoyl, n-C12:0) + Glycerol  (periplasm)
   Genes: k141_234_98 or k141_311_77 or k141_317_3

86. Cardiolipin hydrolase (periplasm, n-C12:0)
   Cardiolipin (tetradodecanoyl, n-C12:0) + H2O -> H+ + 1,2-didodecanoyl-sn-glycerol 3-phosphate + Phosphatidylglycerol (didodecanoyl, n-C12:0)  (periplasm)

87. Phospholipase A1 (phosphatidate, n-C12:0) (periplasm), EC 3.1.1.32
   H2O + 1,2-didodecanoyl-sn-glycerol 3-phosphate -> 2-dodecanoyl-sn-glycerol 3-phosphate + Dodecanoate (n-C12:0)  (periplasm)
   Genes: k141_129_53

88. Phospholipase A2 (phosphatidate, n-C12:0) (periplasm), EC 3.1.1.4
   H2O + 1,2-didodecanoyl-sn-glycerol 3-phosphate -> 1-dodecanoyl-sn-glycerol 3-phosphate + Dodecanoate (n-C12:0) + H+  (periplasm)
   Genes: k141_129_53

89. Lysophospholipase L1 (2-acylglycerophosphotidate, n-C12:0) (periplasm), EC 3.1.1.5
   1-dodecanoyl-sn-glycerol 3-phosphate + H2O -> Dodecanoate (n-C12:0) + Glycerol 3-phosphate + H+  (periplasm)
   Genes: k141_289_14

90. Phospholipase A1 (phosphatidylglycerol, n-C12:0) (periplasm)
   H2O + Phosphatidylglycerol (didodecanoyl, n-C12:0) -> 2-Acyl-sn-glycero-3-phosphoglycerol (n-C12:0) + Dodecanoate (n-C12:0) + H+  (periplasm)
   Genes: k141_129_53

91. Phospholipase A2 (phosphatidylglycerol, n-C12:0) (periplasm)
   H2O + Phosphatidylglycerol (didodecanoyl, n-C12:0) -> 1-Acyl-sn-glycero-3-phosphoglycerol (n-C12:0) + Dodecanoate (n-C12:0) + H+  (periplasm)
   Genes: k141_129_53

92. Lysophospholipase L1 (2-acylglycerophosphoglycerol, n-C12:0) (periplasm)
   1-Acyl-sn-glycero-3-phosphoglycerol (n-C12:0) + H2O -> Dodecanoate (n-C12:0) + Glycerophosphoglycerol + H+  (periplasm)
   Genes: k141_289_14

93. Glycerophosphodiester phosphodiesterase (Glycerophosphoglycerol), EC 3.1.4.46
   Glycerophosphoglycerol + H2O -> Glycerol 3-phosphate + Glycerol + H+  (periplasm)
   Genes: k141_136_53

94. Cardiolipin synthase (periplasmic, n-C14:0)
   2 Phosphatidylglycerol (ditetradecanoyl, n-C14:0) <-> Cardiolipin (tetratetradecanoyl, n-C14:0) + Glycerol  (periplasm)
   Genes: k141_234_98 or k141_311_77 or k141_317_3

95. Cardiolipin hydrolase (periplasm, n-C14:0)
   Cardiolipin (tetratetradecanoyl, n-C14:0) + H2O -> H+ + 1,2-ditetradecanoyl-sn-glycerol 3-phosphate + Phosphatidylglycerol (ditetradecanoyl, n-C14:0)  (periplasm)

96. Phosphatidate phosphatase (periplasmic, n-C14:0)
   H2O + 1,2-ditetradecanoyl-sn-glycerol 3-phosphate -> 1,2-Diacyl-sn-glycerol (ditetradecanoyl, n-C14:0) + Phosphate  (periplasm)
   Genes: k141_132_24

97. Phospholipase A1 (phosphatidylglycerol, n-C14:0) (periplasm)
   H2O + Phosphatidylglycerol (ditetradecanoyl, n-C14:0) -> 2-Acyl-sn-glycero-3-phosphoglycerol (n-C14:0) + H+ + Tetradecanoate (n-C14:0)  (periplasm)
   Genes: k141_129_53

98. Cardiolipin synthase (periplasmic, n-C14:1)
   2 Phosphatidylglycerol (ditetradec-7-enoyl, n-C14:1) <-> Cardiolipin (tetratetradec-7-enoyl, n-C14:1) + Glycerol  (periplasm)
   Genes: k141_234_98 or k141_311_77 or k141_317_3

99. Cardiolipin hydrolase (periplasm, n-C14:1)
   Cardiolipin (tetratetradec-7-enoyl, n-C14:1) + H2O -> H+ + 1,2-ditetradec-7-enoyl-sn-glycerol 3-phosphate + Phosphatidylglycerol (ditetradec-7-enoyl, n-C14:1)  (periplasm)

100. Phospholipase A1 (phosphatidate, n-C14:1) (periplasm), EC 3.1.1.32
   H2O + 1,2-ditetradec-7-enoyl-sn-glycerol 3-phosphate -> 2-tetradec-7-enoyl-sn-glycerol 3-phosphate + Tetradecenoate (n-C14:1)  (periplasm)
   Genes: k141_129_53

101. Phospholipase A2 (phosphatidate, n-C14:1) (periplasm), EC 3.1.1.4
   H2O + 1,2-ditetradec-7-enoyl-sn-glycerol 3-phosphate -> 1-tetradec-7-enoyl-sn-glycerol 3-phosphate + H+ + Tetradecenoate (n-C14:1)  (periplasm)
   Genes: k141_129_53

102. Lysophospholipase L1 (2-acylglycerophosphotidate, n-C14:1) (periplasm), EC 3.1.1.5
   1-tetradec-7-enoyl-sn-glycerol 3-phosphate + H2O -> Glycerol 3-phosphate + H+ + Tetradecenoate (n-C14:1)  (periplasm)
   Genes: k141_289_14

103. Phospholipase A1 (phosphatidylglycerol, n-C14:1) (periplasm)
   H2O + Phosphatidylglycerol (ditetradec-7-enoyl, n-C14:1) -> 2-Acyl-sn-glycero-3-phosphoglycerol (n-C14:1) + H+ + Tetradecenoate (n-C14:1)  (periplasm)
   Genes: k141_129_53

104. Phospholipase A2 (phosphatidylglycerol, n-C14:1) (periplasm)
   H2O + Phosphatidylglycerol (ditetradec-7-enoyl, n-C14:1) -> 1-Acyl-sn-glycero-3-phosphoglycerol (n-C14:1) + H+ + Tetradecenoate (n-C14:1)  (periplasm)
   Genes: k141_129_53

105. Lysophospholipase L1 (2-acylglycerophosphoglycerol, n-C14:1) (periplasm)
   1-Acyl-sn-glycero-3-phosphoglycerol (n-C14:1) + H2O -> Glycerophosphoglycerol + H+ + Tetradecenoate (n-C14:1)  (periplasm)
   Genes: k141_289_14

106. Cardiolipin synthase (periplasmic, n-C16:0)
   2 Phosphatidylglycerol (dihexadecanoyl, n-C16:0) <-> Cardiolipin (tetrahexadecanoyl, n-C16:0) + Glycerol  (periplasm)
   Genes: k141_234_98 or k141_311_77 or k141_317_3

107. Cardiolipin hydrolase (periplasm, n-C16:0)
   Cardiolipin (tetrahexadecanoyl, n-C16:0) + H2O -> H+ + 1,2-dihexadecanoyl-sn-glycerol 3-phosphate + Phosphatidylglycerol (dihexadecanoyl, n-C16:0)  (periplasm)

108. Phosphatidate phosphatase (periplasmic, n-C16:0), EC 3.1.3.4
   H2O + 1,2-dihexadecanoyl-sn-glycerol 3-phosphate -> 1,2-Diacyl-sn-glycerol (dihexadecanoyl, n-C16:0) + Phosphate  (periplasm)
   Genes: k141_132_24

109. Phospholipase A1 (phosphatidylglycerol, n-C16:0) (periplasm)
   H2O + Phosphatidylglycerol (dihexadecanoyl, n-C16:0) -> 2-Acyl-sn-glycero-3-phosphoglycerol (n-C16:0) + H+ + Hexadecanoate (n-C16:0)  (periplasm)
   Genes: k141_129_53

110. Cardiolipin synthase (periplasmic, n-C16:1)
   2 Phosphatidylglycerol (dihexadec-9-enoyl, n-C16:1) <-> Cardiolipin (tetrahexadec-9-enoyl, n-C16:1) + Glycerol  (periplasm)
   Genes: k141_234_98 or k141_311_77 or k141_317_3

111. Cardiolipin hydrolase (periplasm, n-C16:1)
   Cardiolipin (tetrahexadec-9-enoyl, n-C16:1) + H2O -> H+ + 1,2-dihexadec-9-enoyl-sn-glycerol 3-phosphate + Phosphatidylglycerol (dihexadec-9-enoyl, n-C16:1)  (periplasm)

112. Phospholipase A1 (phosphatidate, n-C16:1) (periplasm)
   H2O + 1,2-dihexadec-9-enoyl-sn-glycerol 3-phosphate -> 2-hexadec-9-enoyl-sn-glycerol 3-phosphate + Hexadecenoate (n-C16:1)  (periplasm)
   Genes: k141_129_53

113. Phospholipase A2 (phosphatidate, n-C16:1) (periplasm)
   H2O + 1,2-dihexadec-9-enoyl-sn-glycerol 3-phosphate -> 1-hexadec-9-enoyl-sn-glycerol 3-phosphate + H+ + Hexadecenoate (n-C16:1)  (periplasm)
   Genes: k141_129_53

114. Lysophospholipase L1 (2-acylglycerophosphotidate, n-C16:1) (periplasm)
   1-hexadec-9-enoyl-sn-glycerol 3-phosphate + H2O -> Glycerol 3-phosphate + H+ + Hexadecenoate (n-C16:1)  (periplasm)
   Genes: k141_289_14

115. Phospholipase A1 (phosphatidylglycerol, n-C16:1) (periplasm)
   H2O + Phosphatidylglycerol (dihexadec-9-enoyl, n-C16:1) -> 2-Acyl-sn-glycero-3-phosphoglycerol (n-C16:1) + H+ + Hexadecenoate (n-C16:1)  (periplasm)
   Genes: k141_129_53

116. Phospholipase A2 (phosphatidylglycerol, n-C16:1) (periplasm)
   H2O + Phosphatidylglycerol (dihexadec-9-enoyl, n-C16:1) -> 1-Acyl-sn-glycero-3-phosphoglycerol (n-C16:1) + H+ + Hexadecenoate (n-C16:1)  (periplasm)
   Genes: k141_129_53

117. Lysophospholipase L1 (2-acylglycerophosphoglycerol, n-C16:1) (periplasm)
   1-Acyl-sn-glycero-3-phosphoglycerol (n-C16:1) + H2O -> Glycerophosphoglycerol + H+ + Hexadecenoate (n-C16:1)  (periplasm)
   Genes: k141_289_14

118. Cardiolipin synthase (periplasmic, n-C18:0)
   2 Phosphatidylglycerol (dioctadecanoyl, n-C18:0) <-> Cardiolipin (tetraoctadecanoyl, n-C18:0) + Glycerol  (periplasm)
   Genes: k141_234_98 or k141_311_77 or k141_317_3

119. Cardiolipin hydrolase (periplasm, n-C18:0)
   Cardiolipin (tetraoctadecanoyl, n-C18:0) + H2O -> H+ + 1,2-dioctadecanoyl-sn-glycerol 3-phosphate + Phosphatidylglycerol (dioctadecanoyl, n-C18:0)  (periplasm)

120. Phosphatidate phosphatase (periplasmic, n-C18:0)
   H2O + 1,2-dioctadecanoyl-sn-glycerol 3-phosphate -> 1,2-Diacyl-sn-glycerol (dioctadecanoyl, n-C18:0) + Phosphate  (periplasm)
   Genes: k141_132_24

121. Phospholipase A1 (phosphatidylglycerol, n-C18:0) (periplasm)
   H2O + Phosphatidylglycerol (dioctadecanoyl, n-C18:0) -> 2-Acyl-sn-glycero-3-phosphoglycerol (n-C18:0) + H+ + Octadecanoate (n-C18:0)  (periplasm)
   Genes: k141_129_53

122. Cardiolipin synthase (periplasmic, n-C18:1)
   2 Phosphatidylglycerol (dioctadec-11-enoyl, n-C18:1) <-> Cardiolipin (tetraoctadec-11-enoyl, n-C18:1) + Glycerol  (periplasm)
   Genes: k141_234_98 or k141_311_77 or k141_317_3

123. Cardiolipin hydrolase (periplasm, n-C18:1)
   Cardiolipin (tetraoctadec-11-enoyl, n-C18:1) + H2O -> H+ + 1,2-dioctadec-11-enoyl-sn-glycerol 3-phosphate + Phosphatidylglycerol (dioctadec-11-enoyl, n-C18:1)  (periplasm)

124. Phosphatidate phosphatase (periplasmic, n-C18:1)
   H2O + 1,2-dioctadec-11-enoyl-sn-glycerol 3-phosphate -> 1,2-Diacyl-sn-glycerol (dioctadec-11-enoyl, n-C18:1) + Phosphate  (periplasm)
   Genes: k141_132_24

125. Phospholipase A1 (phosphatidylglycerol, n-C18:1) (periplasm)
   H2O + Phosphatidylglycerol (dioctadec-11-enoyl, n-C18:1) -> 2-Acyl-sn-glycero-3-phosphoglycerol (n-C18:1) + H+ + Octadecenoate (n-C18:1)  (periplasm)
   Genes: k141_129_53

126. Phosphatidylglycerol phosphate phosphatase (periplasm, n-C14:0)
   H2O + Phosphatidylglycerophosphate (ditetradecanoyl, n-C14:0) -> Phosphatidylglycerol (ditetradecanoyl, n-C14:0) + Phosphate  (periplasm)
   Genes: k141_132_24 or k141_281_29

127. Phosphatidylglycerol phosphate phosphatase (periplasm, n-C14:1)
   H2O + Phosphatidylglycerophosphate (ditetradec-7-enoyl, n-C14:1) -> Phosphatidylglycerol (ditetradec-7-enoyl, n-C14:1) + Phosphate  (periplasm)
   Genes: k141_132_24 or k141_281_29

128. Phosphatidylglycerol phosphate phosphatase (periplasm, n-C16:0), EC 3.1.3.27
   H2O + Phosphatidylglycerophosphate (dihexadecanoyl, n-C16:0) -> Phosphatidylglycerol (dihexadecanoyl, n-C16:0) + Phosphate  (periplasm)
   Genes: k141_132_24 or k141_281_29

129. Phosphatidylglycerol phosphate phosphatase (periplasm, n-C16:1), EC 3.1.3.27
   H2O + Phosphatidylglycerophosphate (dihexadec-9-enoyl, n-C16:1) -> Phosphatidylglycerol (dihexadec-9-enoyl, n-C16:1) + Phosphate  (periplasm)
   Genes: k141_132_24 or k141_281_29

130. Phosphatidylglycerol phosphate phosphatase (periplasm, n-C18:0), EC 3.1.3.27
   H2O + Phosphatidylglycerophosphate (dioctadecanoyl, n-C18:0) -> Phosphatidylglycerol (dioctadecanoyl, n-C18:0) + Phosphate  (periplasm)
   Genes: k141_132_24 or k141_281_29

131. Phosphatidylglycerol phosphate phosphatase (periplasm, n-C18:1), EC 3.1.3.27
   H2O + Phosphatidylglycerophosphate (dioctadec-11-enoyl, n-C18:1) -> Phosphatidylglycerol (dioctadec-11-enoyl, n-C18:1) + Phosphate  (periplasm)
   Genes: k141_132_24 or k141_281_29

132. Phospholipase A1 (phosphatidylethanolamine, n-C12:0) (periplasm)
   H2O + Phosphatidylethanolamine (didodecanoyl, n-C12:0) -> 2-Acyl-sn-glycero-3-phosphoethanolamine (n-C12:0) + Dodecanoate (n-C12:0) + H+  (periplasm)
   Genes: k141_129_53

133. Phospholipase A1 (phosphatidylethanolamine, n-C14:0) (periplasm)
   H2O + Phosphatidylethanolamine (ditetradecanoyl, n-C14:0) -> 2-Acyl-sn-glycero-3-phosphoethanolamine (n-C14:0) + H+ + Tetradecanoate (n-C14:0)  (periplasm)
   Genes: k141_129_53

134. Phospholipase A1 (phosphatidylethanolamine, n-C14:1) (periplasm)
   H2O + Phosphatidylethanolamine (ditetradec-7-enoyl, n-C14:1) -> 2-Acyl-sn-glycero-3-phosphoethanolamine (n-C14:1) + H+ + Tetradecenoate (n-C14:1)  (periplasm)
   Genes: k141_129_53

135. Phospholipase A1 (phosphatidylethanolamine, n-C16:0) (periplasm), EC 3.1.1.32
   H2O + Phosphatidylethanolamine (dihexadecanoyl, n-C16:0) -> 2-Acyl-sn-glycero-3-phosphoethanolamine (n-C16:0) + H+ + Hexadecanoate (n-C16:0)  (periplasm)
   Genes: k141_129_53

136. Phospholipase A1 (phosphatidylethanolamine, n-C16:1) (periplasm)
   H2O + Phosphatidylethanolamine (dihexadec-9enoyl, n-C16:1) -> 2-Acyl-sn-glycero-3-phosphoethanolamine (n-C16:1) + H+ + Hexadecenoate (n-C16:1)  (periplasm)
   Genes: k141_129_53

137. Phospholipase A1 (phosphatidylethanolamine, n-C18:0) (periplasm), EC 3.1.1.32
   H2O + Phosphatidylethanolamine (dioctadecanoyl, n-C18:0) -> 2-Acyl-sn-glycero-3-phosphoethanolamine (n-C18:0) + H+ + Octadecanoate (n-C18:0)  (periplasm)
   Genes: k141_129_53

138. Phospholipase A1 (phosphatidylethanolamine, n-C18:1) (periplasm)
   H2O + Phosphatidylethanolamine (dioctadec-11-enoyl, n-C18:1) -> 2-Acyl-sn-glycero-3-phosphoethanolamine (n-C18:1) + H+ + Octadecenoate (n-C18:1)  (periplasm)
   Genes: k141_129_53

139. Phospholipase A2 (phosphatidylethanolamine, n-C12:0) (periplasm)
   H2O + Phosphatidylethanolamine (didodecanoyl, n-C12:0) -> 1-Acyl-sn-glycero-3-phosphoethanolamine (n-C12:0) + Dodecanoate (n-C12:0) + H+  (periplasm)
   Genes: k141_129_53

140. Lysophospholipase L1 (2-acylglycerophosphoethanolamine, n-C12:0) (periplasm)
   1-Acyl-sn-glycero-3-phosphoethanolamine (n-C12:0) + H2O -> Dodecanoate (n-C12:0) + Sn-Glycero-3-phosphoethanolamine + H+  (periplasm)
   Genes: k141_289_14

141. Glycerophosphodiester phosphodiesterase (Glycerophosphoethanolamine), EC 3.1.4.2, 3.1.4.46
   Sn-Glycero-3-phosphoethanolamine + H2O -> Ethanolamine + Glycerol 3-phosphate + H+  (periplasm)
   Genes: k141_136_53

142. Phospholipase A2 (phosphatidylethanolamine, n-C14:1) (periplasm)
   H2O + Phosphatidylethanolamine (ditetradec-7-enoyl, n-C14:1) -> 1-Acyl-sn-glycero-3-phosphoethanolamine (n-C14:1) + H+ + Tetradecenoate (n-C14:1)  (periplasm)
   Genes: k141_129_53

143. Lysophospholipase L1 (2-acylglycerophosphoethanolamine, n-C14:1) (periplasm)
   1-Acyl-sn-glycero-3-phosphoethanolamine (n-C14:1) + H2O -> Sn-Glycero-3-phosphoethanolamine + H+ + Tetradecenoate (n-C14:1)  (periplasm)
   Genes: k141_289_14

144. Phospholipase A2 (phosphatidylethanolamine, n-C16:1) (periplasm)
   H2O + Phosphatidylethanolamine (dihexadec-9enoyl, n-C16:1) -> 1-Acyl-sn-glycero-3-phosphoethanolamine (n-C16:1) + H+ + Hexadecenoate (n-C16:1)  (periplasm)
   Genes: k141_129_53

145. Lysophospholipase L1 (2-acylglycerophosphoethanolamine, n-C16:1) (periplasm)
   1-Acyl-sn-glycero-3-phosphoethanolamine (n-C16:1) + H2O -> Sn-Glycero-3-phosphoethanolamine + H+ + Hexadecenoate (n-C16:1)  (periplasm)
   Genes: k141_289_14

146. CDP-Diacylglycerol pyrophostatase (n-C14:0), EC 3.6.1.26
   CDP-1,2-ditetradecanoylglycerol + H2O -> CMP + 2 H+ + 1,2-ditetradecanoyl-sn-glycerol 3-phosphate  (cytosol)
   Genes: k141_0_20

147. CDP-diacylglycerol synthetase (n-C14:0), EC 2.7.7.41
   CTP + H+ + 1,2-ditetradecanoyl-sn-glycerol 3-phosphate -> CDP-1,2-ditetradecanoylglycerol + Diphosphate  (cytosol)
   Genes: k141_31_40 or k141_72_3

148. Phosphatidate phosphatase (n-C14:0)
   H2O + 1,2-ditetradecanoyl-sn-glycerol 3-phosphate -> 1,2-Diacyl-sn-glycerol (ditetradecanoyl, n-C14:0) + Phosphate  (cytosol)
   Genes: k141_132_24

149. Diacylglycerol kinase (n-C14:0)
   1,2-Diacyl-sn-glycerol (ditetradecanoyl, n-C14:0) + ATP -> ADP + H+ + 1,2-ditetradecanoyl-sn-glycerol 3-phosphate  (cytosol)
   Genes: k141_248_18

150. CDP-Diacylglycerol pyrophostatase (n-C16:0), EC 3.6.1.26
   CDP-1,2-dihexadecanoylglycerol + H2O -> CMP + 2 H+ + 1,2-dihexadecanoyl-sn-glycerol 3-phosphate  (cytosol)
   Genes: k141_0_20

151. CDP-diacylglycerol synthetase (n-C16:0), EC 2.7.7.41
   CTP + H+ + 1,2-dihexadecanoyl-sn-glycerol 3-phosphate -> CDP-1,2-dihexadecanoylglycerol + Diphosphate  (cytosol)
   Genes: k141_31_40 or k141_72_3

152. Phosphatidate phosphatase (n-C16:0), EC 3.1.3.4
   H2O + 1,2-dihexadecanoyl-sn-glycerol 3-phosphate -> 1,2-Diacyl-sn-glycerol (dihexadecanoyl, n-C16:0) + Phosphate  (cytosol)
   Genes: k141_132_24

153. Diacylglycerol kinase (n-C16:0), EC 2.7.1.107
   1,2-Diacyl-sn-glycerol (dihexadecanoyl, n-C16:0) + ATP -> ADP + H+ + 1,2-dihexadecanoyl-sn-glycerol 3-phosphate  (cytosol)
   Genes: k141_131_5 or k141_248_18

154. CDP-Diacylglycerol pyrophostatase (n-C18:0), EC 3.6.1.26
   CDP-1,2-dioctadecanoylglycerol + H2O -> CMP + 2 H+ + 1,2-dioctadecanoyl-sn-glycerol 3-phosphate  (cytosol)
   Genes: k141_0_20

155. CDP-diacylglycerol synthetase (n-C18:0), EC 2.7.7.41
   CTP + H+ + 1,2-dioctadecanoyl-sn-glycerol 3-phosphate -> CDP-1,2-dioctadecanoylglycerol + Diphosphate  (cytosol)
   Genes: k141_31_40 or k141_72_3

156. Phosphatidate phosphatase (n-C18:0)
   H2O + 1,2-dioctadecanoyl-sn-glycerol 3-phosphate -> 1,2-Diacyl-sn-glycerol (dioctadecanoyl, n-C18:0) + Phosphate  (cytosol)
   Genes: k141_132_24

157. Diacylglycerol kinase (n-C18:0)
   1,2-Diacyl-sn-glycerol (dioctadecanoyl, n-C18:0) + ATP -> ADP + H+ + 1,2-dioctadecanoyl-sn-glycerol 3-phosphate  (cytosol)
   Genes: k141_248_18

158. CDP-Diacylglycerol pyrophostatase (n-C18:1), EC 3.6.1.26
   CDP-1,2-dioctadec-11-enoylglycerol + H2O -> CMP + 2 H+ + 1,2-dioctadec-11-enoyl-sn-glycerol 3-phosphate  (cytosol)
   Genes: k141_0_20

159. CDP-diacylglycerol synthetase (n-C18:1), EC 2.7.7.41
   CTP + H+ + 1,2-dioctadec-11-enoyl-sn-glycerol 3-phosphate -> CDP-1,2-dioctadec-11-enoylglycerol + Diphosphate  (cytosol)
   Genes: k141_31_40 or k141_72_3

160. Phosphatidate phosphatase (n-C18:1)
   H2O + 1,2-dioctadec-11-enoyl-sn-glycerol 3-phosphate -> 1,2-Diacyl-sn-glycerol (dioctadec-11-enoyl, n-C18:1) + Phosphate  (cytosol)
   Genes: k141_132_24

161. Diacylglycerol kinase (n-C18:1)
   1,2-Diacyl-sn-glycerol (dioctadec-11-enoyl, n-C18:1) + ATP -> ADP + H+ + 1,2-dioctadec-11-enoyl-sn-glycerol 3-phosphate  (cytosol)
   Genes: k141_248_18

Genes: k141_304_38, k141_304_37, k141_234_54, k141_234_50, k141_237_2, k141_0_51, k141_137_20, k141_234_157, k141_0_20, k141_234_98, k141_311_77, k141_317_3, k141_248_18, k141_131_5, k141_31_40, k141_72_3, k141_248_17, k141_310_55, k141_301_83, k141_136_53, k141_301_107, k141_289_14, k141_129_57, k141_132_24, k141_281_29, k141_177_88, k141_129_53, k141_45_41, k141_40_66